Protein modification in an organism or community that the file does not name
Subsystem of new_model_v2 (LewisLabUCSD/celegans_reconciliation), a genome-scale metabolic model of an organism or community that the file does not name. It holds 4 reactions and 3 genes.

- H2O + O-Acetyl-ADP-ribose <=> H+ + Acetate + ADPribose in the cytosol. O-acetyl-ADP-ribose deacetylase, encoded by B0035.3.
- 3 S-Adenosyl-L-methionine + Peptide 2-(3-carboxy-3-aminopropyl)-L-histidine <=> 3 H+ + 3 S-Adenosyl-L-homocysteine + Peptide diphthine in the cytosol. S-adenosyl-L-methionine:2-(3-carboxy-3-aminopropyl)-L-histidine-[translation elongation factor 2] methyltransferase, encoded by B0491.7.
- Peptide diphthine => in the cytosol. Peptide diphtine sink, encoded by NA.
- Peptide 2-(3-carboxy-3-aminopropyl)-L-histidine => in the cytosol. Peptide histidine sink, encoded by NA.